AGORA2 Bacillus thuringiensis BMB171: Histidine metabolism
Organism: Bacillus thuringiensis BMB171
18 reactions and 19 genes.

reaction | equation | compartment | EC | gene rule | PMID
ATP phosphoribosyltransferase | ATP + 5-Phospho-alpha-D-ribose 1-diphosphate -> Diphosphate + 1-(5-Phosphoribosyl)-ATP | cytosol | 2.4.2.17 | 714359.3.1339_2.peg | -
phosphoribosyl-ATP pyrophosphatase | H2O + 1-(5-Phosphoribosyl)-ATP -> H+ + Diphosphate + 1-(5-Phosphoribosyl)-AMP | cytosol | 3.6.1.31 | 714359.3.1347_4.peg | -
phosphoribosyl-AMP cyclohydrolase | H2O + 1-(5-Phosphoribosyl)-AMP -> 1-(5-Phosphoribosyl)-5-[(5-phosphoribosylamino)methylideneamino]imidazole-4-carboxamide | cytosol | 3.5.4.19 | 714359.3.1346_5.peg | -
1-(5-phosphoribosyl)-5-[(5-phosphoribosylamino)methylideneamino)imidazole-4-carboxamide isomerase | 1-(5-Phosphoribosyl)-5-[(5-phosphoribosylamino)methylideneamino]imidazole-4-carboxamide <-> 5-[(5-phospho-1-deoxyribulos-1-ylamino)methylideneamino]-1-(5-phosphoribosyl)imidazole-4-carboxamide | cytosol | 5.3.1.16 | 714359.3.1344_6.peg | -
Imidazole-glycerol-3-phosphate synthase | L-glutamine + 5-[(5-phospho-1-deoxyribulos-1-ylamino)methylideneamino]-1-(5-phosphoribosyl)imidazole-4-carboxamide -> 5-Amino-1-(5-Phospho-D-ribosyl)imidazole-4-carboxamide + D-erythro-1-(Imidazol-4-yl)glycerol 3-phosphate + L-glutamate + H+ | cytosol | 2.4.2.- | 714359.3.1343_7.peg | -
imidazoleglycerol-phosphate dehydratase | D-erythro-1-(Imidazol-4-yl)glycerol 3-phosphate -> H2O + 3-(Imidazol-4-yl)-2-oxopropyl phosphate | cytosol | 4.2.1.19 | 714359.3.1342_8.peg | -
Histidinol-phosphate aminotransferase (EC 2.6.1.9) | 2-Oxoglutarate + L-Histidinol phosphate <-> L-glutamate + 3-(Imidazol-4-yl)-2-oxopropyl phosphate | cytosol | 2.6.1.9 | 714359.3.1452_9.peg or 714359.3.2847_9.peg | -
histidinol-phosphatase | H2O + L-Histidinol phosphate -> L-Histidinol + phosphate | cytosol | 3.1.3.15 | 714359.3.1348_11.peg or 714359.3.2089_14.peg | -
histidinol dehydrogenase | H2O + L-Histidinol + 2 NAD+ -> 3 H+ + L-histidine + 2 NADH | cytosol | 1.1.1.23 | 714359.3.1341_15.peg | -
Histidase | L-histidine -> Ammonium + Urocanate | cytosol | 4.3.1.3 | BMB171_RS18090 | -
Urocanase | H2O + Urocanate -> 4-Imidazolone-5-propanoate | cytosol | 4.2.1.49 | BMB171_RS18085 | -
Imidazolonepropionase | 4-Imidazolone-5-propanoate + H2O -> N-Formimidoyl-L-glutamate + H+ | cytosol | 3.5.2.7 | BMB171_RS18080 | -
formimidoylglutamase | N-Formimidoyl-L-glutamate + H2O + H+ -> Formamide + L-glutamate | cytosol | 3.5.3.8 | BMB171_RS18075 | -
Glutamate Formimidoyltransferase | N-Formimidoyl-L-glutamate + H+ + 5,6,7,8-Tetrahydrofolate -> 5-Formiminotetrahydrofolate + L-glutamate | cytosol | 2.1.2.5, 4.3.1.4 | - | -
L-histidinol:NAD+ oxidoreductase | L-Histidinol + NAD+ <-> H+ + L-Histidinal + NADH | cytosol | - | BMB171_RS07110 | -
L-histidinal:NAD+ oxidoreductase | H2O + L-Histidinal + NAD+ -> 2 H+ + L-histidine + NADH | cytosol | - | BMB171_RS07110 | -
Imidazole Acetaldeyde Dehydrogenase | H2O + imidazole-4-acetaldehyde + NAD+ -> 2 H+ + imidazol-4-ylacetate + NADH | cytosol | 1.2.1.3 | BMB171_RS17600 or BMB171_RS06495 | -
iad[c] amidohydrolase | H2O + Indole-3-acetamide -> indole-3-acetate + Ammonium | cytosol | 3.5.1.4 | BMB171_RS20030 | -

Genes: 714359.3.1339_2.peg, BMB171_RS18075, BMB171_RS18090, 714359.3.1341_15.peg, BMB171_RS07110, 714359.3.1348_11.peg, 714359.3.2089_14.peg, 714359.3.1452_9.peg, 714359.3.2847_9.peg, 714359.3.1343_7.peg, 714359.3.1342_8.peg, BMB171_RS17600, BMB171_RS06495, BMB171_RS20030, BMB171_RS18080, 714359.3.1346_5.peg, 714359.3.1347_4.peg, 714359.3.1344_6.peg, BMB171_RS18085